Monoterpenoid biosynthesis in Enterococcus faecium Aus0085
Subsystem of 1305849.3 (emmamglass/Bacterial_Pathogens_GENRE_Database), a genome-scale metabolic model of Enterococcus faecium Aus0085. It holds 3 reactions and 1 gene.
The model file names no subsystems; reactions are grouped by the subsystem or pathway that their identifiers have in BiGG, VMH, KEGG or MetaCyc, so a group may be only a fragment of its pathway.

reaction | equation | compartment | EC | gene rule | PMID
(-)-Limonene,NADPH:oxygen oxidoreductase (6-hydroxylating) | Limonene + NADPH + O2 + H+ -> (-)-trans-Carveol + H2O + NADP | cytosol | 1.14.13.48 | ag:AAC25032 | -
Carveol Dehydrogenase | NADP + (-)-trans-Carveol <-> Carvol + NADPH + H+ | cytosol | 1.1.1.243 | ag:AAC25032 | -
(-)-Limonene,NADPH:oxygen oxidoreductase (7-hydroxylating) | NADPH + O2 + H+ + Limonene -> Perillyl alcohol + H2O + NADP | cytosol | 1.14.13.49 | ag:AAC25032 | -